Phenylalanine metabolism in Lactobacillus helveticus MTCC 5463
Subsystem of Lactobacillus helveticus MTCC 5463 (Tjmoutinho/Lactobacillus), a genome-scale metabolic model of Lactobacillus helveticus MTCC 5463. It holds 3 reactions and 3 genes.
The model file names no subsystems; reactions are grouped by the subsystem or pathway that their identifiers have in BiGG, VMH, KEGG or MetaCyc, so a group may be only a fragment of its pathway.

reaction | equation | compartment | EC | gene rule | PMID
rxn01843_c: 2-phenylacetamide amidohydrolase | H2O + H+ + 2-Phenylacetamide <-> NH3 + PACT | cytosol | 3.5.1.4 | 947827_._8_._peg_._2263 | -
rxn00171_c: acetaldehyde:NAD+ oxidoreductase (CoA-acetylating) | NAD + CoA + Acetaldehyde <-> NADH + Acetyl-CoA + H+ | cytosol | 1.2.1.10 | 947827_._8_._peg_._2178 | -
rxn00497_c: L-phenylalanine carboxy-lyase (phenylethylamine-forming) | L-Phenylalanine + H+ -> CO2 + Phenethylamine | cytosol | 4.1.1.28, 4.1.1.53 | 947827_._8_._peg_._535 | -